Cardiolipin Biosynthesis CL(i-12:0/15:0/i-19:0/20:0) (SMP0679862)

Organism: Rattus norvegicus
Category: Metabolite Pathway / Metabolic
Propagated by homology from SMP0232580

Description
Cardiolipin (CL) is an important component of the inner mitochondrial membrane where it constitutes about 20% of the total lipid composition. It is essential for the optimal function of numerous enzymes that are involved in mitochondrial energy metabolism (Wikipedia). Cardiolipin biosynthesis occurs mainly in the mitochondria, but there also exists an alternative synthesis route for CDP-diacylglycerol that takes place in the endoplasmic reticulum. This second route may supplement this pathway. All membrane-localized enzymes are coloured dark green in the image. First, dihydroxyacetone phosphate (or glycerone phosphate) from glycolysis is used by the cytosolic enzyme glycerol-3-phosphate dehydrogenase [NAD(+)] to synthesize sn-glycerol 3-phosphate. Second, the mitochondrial outer membrane enzyme glycerol-3-phosphate acyltransferase esterifies an acyl-group to the sn-1 position of sn-glycerol 3-phosphate to form 1-acyl-sn-glycerol 3-phosphate (lysophosphatidic acid or LPA). Third, the enzyme 1-acyl-sn-glycerol-3-phosphate acyltransferase converts LPA into phosphatidic acid (PA or 1,2-diacyl-sn-glycerol 3-phosphate) by esterifying an acyl-group to the sn-2 position of the glycerol backbone. PA is then transferred to the inner mitochondrial membrane to continue cardiolipin synthesis. Fourth, magnesium-dependent phosphatidate cytidylyltransferase catalyzes the conversion of PA into CDP-diacylglycerol. Fifth, CDP-diacylglycerol--glycerol-3-phosphate 3-phosphatidyltransferase synthesizes phosphatidylglycerophosphate (PGP). Sixth, phosphatidylglycerophosphatase and protein-tyrosine phosphatase dephosphorylates PGP to form phosphatidylglycerol (PG). Last, cardiolipin synthase catalyzes the synthesis of cardiolipin by transferring a phosphatidyl group from a second CDP-diacylglycerol to PG. It requires a divalent metal cation cofactor.

References
PMID 15057822, PMID 22673903, PMID 15489334, PMID 15632090